Cardiolipin Biosynthesis CL(i-14:0/15:0/i-15:0/18:2(9Z,11Z)) (SMP0681172)

Organism: Rattus norvegicus
Category: Metabolite Pathway / Metabolic
Propagated by homology from SMP0233154

Summary
Cardiolipin (CL) is an important component of the inner mitochondrial membrane where it constitutes about 20% of the total lipid composition. It is essential for the optimal function of numerous enzymes that are involved in mitochondrial energy metabolism (Wikipedia). Cardiolipin biosynthesis occurs mainly in the mitochondria, but there also exists an alternative synthesis route for CDP-diacylglycerol that takes place in the endoplasmic reticulum. This second route may supplement this pathway. All membrane-localized enzymes are coloured dark green in the image. First, dihydroxyacetone phosphate (or glycerone phosphate) from glycolysis is used by the cytosolic enzyme glycerol-3-phosphate dehydrogenase [NAD(+)] to synthesize sn-glycerol 3-phosphate. Second, the mitochondrial outer membrane enzyme glycerol-3-phosphate acyltransferase esterifies an acyl-group to the sn-1 position of sn-glycerol 3-phosphate to form 1-acyl-sn-glycerol 3-phosphate (lysophosphatidic acid or LPA). Third, the enzyme 1-acyl-sn-glycerol-3-phosphate acyltransferase converts LPA into phosphatidic acid (PA or 1,2-diacyl-sn-glycerol 3-phosphate) by esterifying an acyl-group to the sn-2 position of the glycerol backbone. PA is then transferred to the inner mitochondrial membrane to continue cardiolipin synthesis. Fourth, magnesium-dependent phosphatidate cytidylyltransferase catalyzes the conversion of PA into CDP-diacylglycerol. Fifth, CDP-diacylglycerol--glycerol-3-phosphate 3-phosphatidyltransferase synthesizes phosphatidylglycerophosphate (PGP). Sixth, phosphatidylglycerophosphatase and protein-tyrosine phosphatase dephosphorylates PGP to form phosphatidylglycerol (PG). Last, cardiolipin synthase catalyzes the synthesis of cardiolipin by transferring a phosphatidyl group from a second CDP-diacylglycerol to PG. It requires a divalent metal cation cofactor.

References
PMID 15057822, PMID 22673903, PMID 15489334, PMID 15632090